One subsystem of 1167 (emmaatlls/git_repository_emma), a genome-scale metabolic model of an organism or community that the file does not name: 10 reactions and 12 genes.
The model file names no subsystems; reactions are grouped by the subsystem or pathway that their identifiers have in BiGG, VMH, KEGG or MetaCyc, so a group may be only a fragment of its pathway.

reaction | equation | compartment | EC | gene rule | PMID
4-hydroxy-L-threonine aldolase | 4-Hydroxy-L-threonine ⇌ Glycolaldehyde + Glycine | cytosol | - | - | -
Glycine hydroxymethyltransferase, reversible | L-Serine + 5,6,7,8-Tetrahydrofolate ⇌ Glycine + H2O + 5,10-Methylenetetrahydrofolate | cytosol | 2.1.2.1 | BDLOJB_04474 | -
Glycine C-acetyltransferase | Acetyl-CoA + Glycine ⇌ L-2-Amino-3-oxobutanoate + CoA | cytosol | 2.3.1.29, 2.3.1.37 | BDLOJB_02187 or BDLOJB_02307 or BDLOJB_04119 | -
D-serine dehydrogenase | NADP+ + D-Serine ⇌ 2-Aminomalonate semialdehyde + H+ + NADPH | cytosol | - | BDLOJB_00533 or BDLOJB_02204 | -
L-serine dehydrogenase | NADP+ + L-Serine ⇌ 2-Aminomalonate semialdehyde + H+ + NADPH | cytosol | 1.1.1.276 | BDLOJB_00533 or BDLOJB_02204 | -
Phosphoglycerate dehydrogenase | 3-Phospho-D-glycerate + NAD+ → 3-Phosphohydroxypyruvate + H+ + NADH | cytosol | 1.1.1.95 | BDLOJB_02342 or BDLOJB_04161 | -
Phosphoserine transaminase | 3-Phosphohydroxypyruvate + L-Glutamate → 2-Oxoglutarate + O-Phospho-L-serine | cytosol | 2.6.1.52 | BDLOJB_04163 | -
Phosphoserine phosphatase (L-serine) | H2O + O-Phospho-L-serine → Phosphate + L-Serine | cytosol | 3.1.3.3 | BDLOJB_03228 | -
L-serine deaminase | L-Serine → Ammonium + Pyruvate | cytosol | 4.3.1.15, 4.3.1.17, 4.3.1.19 | BDLOJB_00989 | -
L-threonine dehydrogenase | NAD+ + L-Threonine → L-2-Amino-3-oxobutanoate + H+ + NADH | cytosol | 1.1.1.103 | BDLOJB_02684 | -

Subsystem: Glycine and Serine Metabolism